A KEGG organism pathway
Organism: Escherichia coli O145:H28 RM13514 (EHEC) (Prokaryotes > Bacteria > Enterobacteria > Escherichia)
The steps and any description are KEGG's general ones. This genome's genes are matched to them by orthology.

[Reaction sequence 1]
(1) Choline => Betaine aldehyde. Choline + Acceptor <=> Betaine aldehyde + Reduced acceptor (R01025, EC 1.1.99.1). Catalysed by choline dehydrogenase: betA (ECRM13514_0541).
(2) Betaine aldehyde => Betaine. Betaine aldehyde + NAD+ + H2O <=> Betaine + NADH + 2 H+ (R02565, EC 1.2.1.8). Catalysed by betaine-aldehyde dehydrogenase: betB (ECRM13514_0540). Alternatively: Betaine aldehyde + NADP+ + H2O <=> Betaine + NADPH + 2 H+ (R02566, EC 1.2.1.8). Catalysed by betaine-aldehyde dehydrogenase: betB.

[Reaction sequence 2 (genes listed for only part of it)]
(1) Tetrahydrofolate <=> 5,10-Methylenetetrahydrofolate. 5,10-Methylenetetrahydrofolate + Glycine + H2O <=> Tetrahydrofolate + L-Serine (R00945, EC 2.1.2.1). Catalysed by glycine hydroxymethyltransferase: glyA (ECRM13514_3377).
(2) 5,10-Methylenetetrahydrofolate <=> 5,10-Methenyltetrahydrofolate. 5,10-Methylenetetrahydrofolate + NADP+ <=> 5,10-Methenyltetrahydrofolate + NADPH (R01220, EC 1.5.1.5). Catalysed by methylenetetrahydrofolate dehydrogenase (NADP+) / methenyltetrahydrofolate cyclohydrolase: folD (ECRM13514_0308).
(3) 5,10-Methenyltetrahydrofolate <=> 10-Formyltetrahydrofolate. 5,10-Methenyltetrahydrofolate + H2O <=> 10-Formyltetrahydrofolate + H+ (R01655, EC 3.5.4.9). Catalysed by methylenetetrahydrofolate dehydrogenase (NADP+) / methenyltetrahydrofolate cyclohydrolase: folD.
(4) 10-Formyltetrahydrofolate <=> Tetrahydrofolate. Reaction R00943. No gene is listed for this step.

[Further reactions]
* L-Methionine => S-Adenosyl-L-methionine. Orthophosphate + Diphosphate + S-Adenosyl-L-methionine <=> ATP + L-Methionine + H2O (R00177, EC 2.5.1.6). Catalysed by S-adenosylmethionine synthetase: metK (ECRM13514_3826).
* 5-Methyltetrahydrofolate <=> Tetrahydrofolate. 5-Methyltetrahydrofolate + L-Homocysteine <=> Tetrahydrofolate + L-Methionine (R00946, EC 2.1.1.13). Catalysed by 5-methyltetrahydrofolate--homocysteine methyltransferase: metH (ECRM13514_5141).
* Tetrahydrofolate <=> 5,10-Methylenetetrahydrofolate. [Protein]-S8-aminomethyldihydrolipoyllysine + Tetrahydrofolate <=> Dihydrolipoylprotein + 5,10-Methylenetetrahydrofolate + Ammonia (R04125, EC 2.1.2.10). Catalysed by glycine cleavage system T protein (aminomethyltransferase): gcvT (ECRM13514_3763).
* 5,10-Methylenetetrahydrofolate <=> Dihydrofolate. dUMP + 5,10-Methylenetetrahydrofolate <=> Dihydrofolate + dTMP (R02101, EC 2.1.1.45). Catalysed by thymidylate synthase: thyA (ECRM13514_3690).
* Dihydrofolate <=> Tetrahydrofolate. Tetrahydrofolate + NAD+ <=> Dihydrofolate + NADH + H+ (R00936, EC 1.5.1.3). Catalysed by dihydrofolate reductase: folA (ECRM13514_0049); dihydromonapterin reductase / dihydrofolate reductase: ydgB (ECRM13514_2098).
* Dihydrofolate <=> Tetrahydrofolate. Tetrahydrofolate + NADP+ <=> Dihydrofolate + NADPH + H+ (R00939, EC 1.5.1.3). Catalysed by dihydrofolate reductase: folA; dihydromonapterin reductase / dihydrofolate reductase: ydgB.
* 5,10-Methylenetetrahydrofolate => 5-Methyltetrahydrofolate. 5-Methyltetrahydrofolate + NAD+ <=> 5,10-Methylenetetrahydrofolate + NADH + H+ (R07168, EC 1.5.1.54). Catalysed by methylenetetrahydrofolate reductase (NADH): metF (ECRM13514_5059).
* 5,10-Methenyltetrahydrofolate => Folinic acid. Folinic acid <=> 5,10-Methenyltetrahydrofolate + H2O (R02300, EC 2.1.2.10). Catalysed by glycine cleavage system T protein (aminomethyltransferase): gcvT.
* Folinic acid => 5,10-Methenyltetrahydrofolate. ATP + Folinic acid + H+ <=> ADP + Orthophosphate + 5,10-Methenyltetrahydrofolate (R02301, EC 6.3.3.2). Catalysed by 5-formyltetrahydrofolate cyclo-ligase: ygfA (ECRM13514_3771).
* 5,10-Methenyltetrahydrofolate => Tetrahydrofolate. 5'-Phosphoribosylglycinamide + 5,10-Methenyltetrahydrofolate + H2O <=> 5'-Phosphoribosyl-N-formylglycinamide + Tetrahydrofolate (R04326, EC 2.1.2.2). Catalysed by phosphoribosylglycinamide formyltransferase 1: purN (ECRM13514_3324).
* 10-Formyltetrahydrofolate => Tetrahydrofolate. 10-Formyltetrahydrofolate + H2O <=> Formate + Tetrahydrofolate (R00944, EC 3.5.1.10). Catalysed by formyltetrahydrofolate deformylase: purU (ECRM13514_1599).
* 10-Formyltetrahydrofolate <=> Tetrahydrofolate. 10-Formyltetrahydrofolate + 5'-Phosphoribosylglycinamide <=> Tetrahydrofolate + 5'-Phosphoribosyl-N-formylglycinamide (R04325, EC 2.1.2.2). Catalysed by phosphoribosylglycinamide formyltransferase 1: purN.
* 10-Formyltetrahydrofolate <=> Tetrahydrofolate. 10-Formyltetrahydrofolate + 1-(5'-Phosphoribosyl)-5-amino-4-imidazolecarboxamide <=> Tetrahydrofolate + 1-(5'-Phosphoribosyl)-5-formamido-4-imidazolecarboxamide (R04560, EC 2.1.2.3). Catalysed by phosphoribosylaminoimidazolecarboxamide formyltransferase / IMP cyclohydrolase: purH (ECRM13514_5128).
* Folate => Tetrahydrofolate. Tetrahydrofolate + 2 NAD+ <=> Folate + 2 NADH + 2 H+ (R00937, EC 1.5.1.3). Catalysed by dihydrofolate reductase: folA.
* Folate => Tetrahydrofolate. Tetrahydrofolate + 2 NADP+ <=> Folate + 2 NADPH + 2 H+ (R00940, EC 1.5.1.3). Catalysed by dihydrofolate reductase: folA.
* Folate <=> Dihydrofolate. Dihydrofolate + NAD+ <=> Folate + NADH + H+ (R02235, EC 1.5.1.3). Catalysed by dihydrofolate reductase: folA.
* Folate <=> Dihydrofolate. Dihydrofolate + NADP+ <=> Folate + NADPH + H+ (R02236, EC 1.5.1.3). Catalysed by dihydrofolate reductase: folA.

[Other genes on the map]
* gcvP (ECRM13514_3761): Glycine dehydrogenase [decarboxylating] (glycine cleavage system P protein) [K00281; EC 1.4.4.2]
* lpdA (ECRM13514_0118): Dihydrolipoamide dehydrogenase of pyruvate dehydrogenase complex / Dihydrolipoamide dehydrogenase [K00382; EC 1.8.1.4]
* gcvH (ECRM13514_3762): Glycine cleavage system H protein [K02437]

The pathway described above: One carbon pool by folate - Escherichia coli O145:H28 RM13514 (EHEC)
KEGG pathway ecoo00670
Class: Metabolism > Metabolism of cofactors and vitamins

[Modules complete in this genome]
* Betaine biosynthesis, choline => betaine (M00555)
* Glycine cleavage system (M00621)
